One subsystem of 872328.3 (emmamglass/ProbioticsAndWomensHealth), a genome-scale metabolic model of Lactobacillus hominis DSM 23910 = CRBIP 24.179: 3 reactions and 6 genes.
The model file names no subsystems; reactions are grouped by the subsystem or pathway that their identifiers have in BiGG, VMH, KEGG or MetaCyc, so a group may be only a fragment of its pathway.
Gene identifiers with a prefix, such as clw:CLAC_02295, appear to be sequence matches in KEGG and can belong to other species.

1. ALAR, EC 5.1.1.1
   L-Alanine <-> D-Alanine  (cytosol)
   Genes: clw:CLAC_02295 or lae:LBAT_0333 or rrs:RoseRS_2559

2. ALAALAr, EC 6.3.2.4
   2 D-Alanine + ATP -> Ala-Ala + ADP + Phosphate + H+  (cytosol)
   Genes: lga:LGAS_0107

3. D-Alanine:poly(ribitol phosphate) ligase (AMP-forming), EC 6.1.1.13
   (Ribitol phosphate)n + ATP + D-Alanine <-> O-D-Alanyl-poly(ribitol phosphate) + PPi + AMP + H+  (cytosol)
   Genes: ljo:LJ_1784 or lga:LGAS_1816

Genes: lga:LGAS_0107, clw:CLAC_02295, lae:LBAT_0333, rrs:RoseRS_2559, ljo:LJ_1784, lga:LGAS_1816

Subsystem: D-Alanine metabolism